Transport, extracellular in Streptococcus agalactiae LMG 15092 (part 1 of 3)
Subsystem of AGORA2 Streptococcus agalactiae LMG 15092, a genome-scale metabolic model of Streptococcus agalactiae LMG 15092, version 2.01. It holds 465 reactions and 126 genes.

reaction | equation | compartment | EC | gene rule | PMID
1HIBUPGLU_St2: Glucuronate transport in via proton symport (in),1-hydroxy S-ibuprofen-glucuronide | 1-hydroxy S-ibuprofen-glucuronide [extracellular space] + H+ [extracellular space] -> 1-hydroxy S-ibuprofen-glucuronide [cytosol] + H+ [cytosol] | several | - | - | -
1HIBUP_Ste: beta-glucuronidase reaction product export,1-hydroxy S-ibuprofen | 1-hydroxy S-ibuprofen [cytosol] -> 1-hydroxy S-ibuprofen [extracellular space] | several | - | - | -
1HMDGLUCt2: Glucuronate transport in via proton symport 1-OH-midazolam-glucuronide | 1-OH-midazolam-glucuronide [extracellular space] + H+ [extracellular space] -> 1-OH-midazolam-glucuronide [cytosol] + H+ [cytosol] | several | - | - | -
1OHMDZte: beta-glucuronidase reaction product export 1-OH-midazolam | 1-OH-midazolam [cytosol] -> 1-OH-midazolam [extracellular space] | several | - | - | -
2HATVACIDGLUCt2: Glucuronate transport in via proton symport 2-hydroxy-atorvastatin-acyl-glucuronide | 2-hydroxy-atorvastatin-acyl-glucuronide [extracellular space] + H+ [extracellular space] -> 2-hydroxy-atorvastatin-acyl-glucuronide [cytosol] + H+ [cytosol] | several | - | - | -
2HATVACIDte: beta-glucuronidase reaction product export 2-hydroxy-atorvastatin-acid / ortho-hydroxy-atorvastatin acid | 2-hydroxy-atorvastatin-acid / ortho-hydroxy-atorvastatin acid [cytosol] -> 2-hydroxy-atorvastatin-acid / ortho-hydroxy-atorvastatin acid [extracellular space] | several | - | - | -
2HATVLACGLUCt2: Glucuronate transport in via proton symport 2-hydroxy-atorvastatin-lactone-glucuronide | 2-hydroxy-atorvastatin-lactone-glucuronide [extracellular space] + H+ [extracellular space] -> 2-hydroxy-atorvastatin-lactone-glucuronide [cytosol] + H+ [cytosol] | several | - | - | -
2HATVLACte: beta-glucuronidase reaction product export 2-hydroxy-atorvastatin-lactone / ortho-hydroxy-atorvastatin lactone | 2-hydroxy-atorvastatin-lactone / ortho-hydroxy-atorvastatin lactone [cytosol] -> 2-hydroxy-atorvastatin-lactone / ortho-hydroxy-atorvastatin lactone [extracellular space] | several | - | - | -
2HIBUPGLU_St2: Glucuronate transport in via proton symport (in),2-hydroxy S-ibuprofen-glucuronide | 2-hydroxy S-ibuprofen-glucuronide [extracellular space] + H+ [extracellular space] -> 2-hydroxy S-ibuprofen-glucuronide [cytosol] + H+ [cytosol] | several | - | - | -
2HIBUP_Ste: beta-glucuronidase reaction product export,2-hydroxy-S-ibuprofen | 2-hydroxy-S-ibuprofen [cytosol] -> 2-hydroxy-S-ibuprofen [extracellular space] | several | - | - | -
2OH_CBZ_GLCt2: Glucuronate transport in via proton symport 2-Hydroxy Carbamazepine Glucuronide | 2-Hydroxy Carbamazepine Glucuronide [extracellular space] + H+ [extracellular space] -> 2-Hydroxy Carbamazepine Glucuronide [cytosol] + H+ [cytosol] | several | - | - | -
2OH_CBZte: beta-glucuronidase reaction product export 2-Hydroxycarbamazepine | 2-Hydroxycarbamazepine [cytosol] -> 2-Hydroxycarbamazepine [extracellular space] | several | - | - | -
2OH_MTZ_GLCt2: Glucuronate transport in via proton symport 2-Hydroxymetronidazole Glucuronide | 2-Hydroxymetronidazole Glucuronide [extracellular space] + H+ [extracellular space] -> 2-Hydroxymetronidazole Glucuronide [cytosol] + H+ [cytosol] | several | - | - | -
2OH_MTZte: beta-glucuronidase reaction product export 2-Hydroxymetronidazole | 2-Hydroxymetronidazole [cytosol] -> 2-Hydroxymetronidazole [extracellular space] | several | - | - | -
3HIBUPGLU_St2: Glucuronate transport in via proton symport (in),3-hydroxy S-ibuprofen-glucuronide | 3-hydroxy S-ibuprofen-glucuronide [extracellular space] + H+ [extracellular space] -> 3-hydroxy S-ibuprofen-glucuronide [cytosol] + H+ [cytosol] | several | - | - | -
3HIBUP_Ste: beta-glucuronidase reaction product export,3-hydroxy S-ibuprofen | 3-hydroxy S-ibuprofen [cytosol] -> 3-hydroxy S-ibuprofen [extracellular space] | several | - | - | -
3MEACMPte: beta-glucuronidase reaction product export 3-methoxy-acetaminophen | 3-methoxy-acetaminophen [cytosol] -> 3-methoxy-acetaminophen [extracellular space] | several | - | - | -
3OH_CBZ_GLCt2: Glucuronate transport in via proton symport 3-Hydroxy Carbamazepine Glucuronide | 3-Hydroxy Carbamazepine Glucuronide [extracellular space] + H+ [extracellular space] -> 3-Hydroxy Carbamazepine Glucuronide [cytosol] + H+ [cytosol] | several | - | - | -
3OH_CBZte: beta-glucuronidase reaction product export 3-Hydroxycarbamazepine | 3-Hydroxycarbamazepine [cytosol] -> 3-Hydroxycarbamazepine [extracellular space] | several | - | - | -
3OH_DLOR_GLCt2: Glucuronate transport in via proton symport 3-Hydroxydesloratadine Glucuronide | 3-Hydroxydesloratadine Glucuronide [extracellular space] + H+ [extracellular space] -> 3-Hydroxydesloratadine Glucuronide [cytosol] + H+ [cytosol] | several | - | - | -
3OH_DLORte: beta-glucuronidase reaction product export 3-Hydroxydesloratadine | 3-Hydroxydesloratadine [cytosol] -> 3-Hydroxydesloratadine [extracellular space] | several | - | - | -
3OH_MDEA_GLCt2: Glucuronate transport in via proton symport 3-Hydroxy N-Desethylamiodarone Glucuronide (3-Hydroxy_MDEA_Glc) (M15) | 3-Hydroxy N-Desethylamiodarone Glucuronide (3-Hydroxy_MDEA_Glc) (M15) [extracellular space] + H+ [extracellular space] -> 3-Hydroxy N-Desethylamiodarone Glucuronide (3-Hydroxy_MDEA_Glc) (M15) [cytosol] + H+ [cytosol] | several | - | - | -
3OH_MDEAte: beta-glucuronidase reaction product export 3-Hydroxy N-Desethylamiodarone (3-Hydroxy_MDEA) (M8) | 3-Hydroxy N-Desethylamiodarone (3-Hydroxy_MDEA) (M8) [cytosol] -> 3-Hydroxy N-Desethylamiodarone (3-Hydroxy_MDEA) (M8) [extracellular space] | several | - | - | -
3OH_MXN_GLCt2: Glucuronate transport in via proton symport 3-Hydroxymorphinan O-Glucuronide | 3-Hydroxymorphinan O-Glucuronide [extracellular space] + H+ [extracellular space] -> 3-Hydroxymorphinan O-Glucuronide [cytosol] + H+ [cytosol] | several | - | - | -
3OH_MXNte: beta-glucuronidase reaction product export 3-Hydroxymorphinan | 3-Hydroxymorphinan [cytosol] -> 3-Hydroxymorphinan [extracellular space] | several | - | - | -
4DH_TPNO_1GLCt2: Glucuronate transport in via proton symport 4-Dehydroxytempol 1-O-Glucuronide | 4-Dehydroxytempol 1-O-Glucuronide [extracellular space] + H+ [extracellular space] -> 4-Dehydroxytempol 1-O-Glucuronide [cytosol] + H+ [cytosol] | several | - | - | -
4DH_TPNOte: beta-glucuronidase reaction product export 4-Dehydroxytempol | 4-Dehydroxytempol [cytosol] -> 4-Dehydroxytempol [extracellular space] | several | - | - | -
4HMDGLUCt2: Glucuronate transport in via proton symport 4-OH-midazolam-glucuronide | 4-OH-midazolam-glucuronide [extracellular space] + H+ [extracellular space] -> 4-OH-midazolam-glucuronide [cytosol] + H+ [cytosol] | several | - | - | -
4OHMDZte: beta-glucuronidase reaction product export 4-OH-midazolam | 4-OH-midazolam [cytosol] -> 4-OH-midazolam [extracellular space] | several | - | - | -
4OH_DCF_GLCt2: Glucuronate transport in via proton symport 4-Hydroxydiclofenac Glucuronide | 4-Hydroxydiclofenac Glucuronide [extracellular space] + H+ [extracellular space] -> 4-Hydroxydiclofenac Glucuronide [cytosol] + H+ [cytosol] | several | - | - | -
4OH_DCFte: beta-glucuronidase reaction product export 4-Hydroxydiclofenac | 4-Hydroxydiclofenac [cytosol] -> 4-Hydroxydiclofenac [extracellular space] | several | - | - | -
4OH_KP_GLCt2: Glucuronate transport in via proton symport 4-Hydroxybenzyl Ketoprofen Glucuronide | 4-Hydroxybenzyl Ketoprofen Glucuronide [extracellular space] + H+ [extracellular space] -> 4-Hydroxybenzyl Ketoprofen Glucuronide [cytosol] + H+ [cytosol] | several | - | - | -
4OH_KPte: beta-glucuronidase reaction product export 4-Hydroxybenzyl Ketoprofen | 4-Hydroxybenzyl Ketoprofen [cytosol] -> 4-Hydroxybenzyl Ketoprofen [extracellular space] | several | - | - | -
4OH_LEVOLE_GLCt2: Glucuronate transport in via proton symport 4-Hydroxy Levamisole Glucuronide | 4-Hydroxy Levamisole Glucuronide [extracellular space] + H+ [extracellular space] -> 4-Hydroxy Levamisole Glucuronide [cytosol] + H+ [cytosol] | several | - | - | -
4OH_LEVOLEte: beta-glucuronidase reaction product export 4-Hydroxy Levamisole (M1) | 4-Hydroxy Levamisole (M1) [cytosol] -> 4-Hydroxy Levamisole (M1) [extracellular space] | several | - | - | -
4OH_METH_GLCt2: Glucuronate transport in via proton symport 4-Hydroxymethamphetamine Glucuronide | 4-Hydroxymethamphetamine Glucuronide [extracellular space] + H+ [extracellular space] -> 4-Hydroxymethamphetamine Glucuronide [cytosol] + H+ [cytosol] | several | - | - | -
4OH_METHte: beta-glucuronidase reaction product export 4-Hydroxymethamphetamine | 4-Hydroxymethamphetamine [cytosol] -> 4-Hydroxymethamphetamine [extracellular space] | several | - | - | -
4OH_PROPL_GLCt2: Glucuronate transport in via proton symport 4-Hydroxypropranolol Glucuronide | 4-Hydroxypropranolol Glucuronide [extracellular space] + H+ [extracellular space] -> 4-Hydroxypropranolol Glucuronide [cytosol] + H+ [cytosol] | several | - | - | -
4OH_PROPLte: beta-glucuronidase reaction product export 4-Hydroxypropanolol | 4-Hydroxypropanolol [cytosol] -> 4-Hydroxypropanolol [extracellular space] | several | - | - | -
4OH_TRZ_GLCt2: Glucuronate transport in via proton symport 4-Hydroxy Triazolam Glucuronide | 4-Hydroxy Triazolam Glucuronide [extracellular space] + H+ [extracellular space] -> 4-Hydroxy Triazolam Glucuronide [cytosol] + H+ [cytosol] | several | - | - | -
4OH_TRZte: beta-glucuronidase reaction product export 4-Hydroxytriazolam | 4-Hydroxytriazolam [cytosol] -> 4-Hydroxytriazolam [extracellular space] | several | - | - | -
4OH_VCZ_GLCt2: Glucuronate transport in via proton symport 4-Hydroxyvoriconazole Glucuronide | 4-Hydroxyvoriconazole Glucuronide [extracellular space] + H+ [extracellular space] -> 4-Hydroxyvoriconazole Glucuronide [cytosol] + H+ [cytosol] | several | - | - | -
4OH_VCZte: beta-glucuronidase reaction product export 4-Hydroxyvoriconazole | 4-Hydroxyvoriconazole [cytosol] -> 4-Hydroxyvoriconazole [extracellular space] | several | - | - | -
5OHFVSGLUt2: Glucuronate transport in via proton symport 5-hydroxy-fluvastatin-glucuronide | 5-hydroxy-fluvastatin-glucuronide [extracellular space] + H+ [extracellular space] -> 5-hydroxy-fluvastatin-glucuronide [cytosol] + H+ [cytosol] | several | - | - | -
5OHFVSte: beta-glucuronidase reaction product export 5-hydroxy-fluvastatin | 5-hydroxy-fluvastatin [cytosol] -> 5-hydroxy-fluvastatin [extracellular space] | several | - | - | -
5OH_SULFP_GLCt2: Glucuronate transport in via proton symport 5-Hydroxy-Sulfapyridine-O-Glucuronide | 5-Hydroxy-Sulfapyridine-O-Glucuronide [extracellular space] + H+ [extracellular space] -> 5-Hydroxy-Sulfapyridine-O-Glucuronide [cytosol] + H+ [cytosol] | several | - | - | -
5OH_SULFPte: beta-glucuronidase reaction product export 5-Hydroxy-Sulfapyridine | 5-Hydroxy-Sulfapyridine [cytosol] -> 5-Hydroxy-Sulfapyridine [extracellular space] | several | - | - | -
6BHGLZGLCt2: Glucuronate transport in via proton symport 6-beta-OH-gliclazide-glucuronide | 6-beta-OH-gliclazide-glucuronide [extracellular space] + H+ [extracellular space] -> 6-beta-OH-gliclazide-glucuronide [cytosol] + H+ [cytosol] | several | - | - | -
6BHGLZte: beta-glucuronidase reaction product export 6-beta-OH-gliclazide | 6-beta-OH-gliclazide [cytosol] -> 6-beta-OH-gliclazide [extracellular space] | several | - | - | -
6OHFVSGLUt2: Glucuronate transport in via proton symport 6-hydroxy-fluvastatin-glucuronide | 6-hydroxy-fluvastatin-glucuronide [extracellular space] + H+ [extracellular space] -> 6-hydroxy-fluvastatin-glucuronide [cytosol] + H+ [cytosol] | several | - | - | -
6OHFVSte: beta-glucuronidase reaction product export 6-hydroxy-fluvastatin | 6-hydroxy-fluvastatin [cytosol] -> 6-hydroxy-fluvastatin [extracellular space] | several | - | - | -
7BHGLZGLCt2: Glucuronate transport in via proton symport (in),7-beta-OH-gliclazide-glucuronide | 7-beta-OH-gliclazide-glucuronide [extracellular space] + H+ [extracellular space] -> 7-beta-OH-gliclazide-glucuronide [cytosol] + H+ [cytosol] | several | - | - | -
7BHGLZte: beta-glucuronidase reaction product export,7-beta-OH-gliclazide | 7-beta-OH-gliclazide [cytosol] -> 7-beta-OH-gliclazide [extracellular space] | several | - | - | -
7OH_EFV_GLCt2: Glucuronate transport in via proton symport 7-hydroxy-Efavirenz Glucuronide | 7-hydroxy-Efavirenz Glucuronide [extracellular space] + H+ [extracellular space] -> 7-hydroxy-Efavirenz Glucuronide [cytosol] + H+ [cytosol] | several | - | - | -
7OH_EFVte: beta-glucuronidase reaction product export 7-hydroxy-Efavirenz | 7-hydroxy-Efavirenz [cytosol] -> 7-hydroxy-Efavirenz [extracellular space] | several | - | - | -
814DIOH_EFV_GLCt2: Glucuronate transport in via proton symport 8 14-Dihydroxyefavirenz Glucuronide | 8,14-Dihydroxyefavirenz Glucuronide [extracellular space] + H+ [extracellular space] -> 8,14-Dihydroxyefavirenz Glucuronide [cytosol] + H+ [cytosol] | several | - | - | -
814DIOH_EFVte: beta-glucuronidase reaction product export 8 14-Dihydroxyefavirenz | 8,14-Dihydroxyefavirenz [cytosol] -> 8,14-Dihydroxyefavirenz [extracellular space] | several | - | - | -
8OH_EFV_GLCt2: Glucuronate transport in via proton symport 8-hydroxy-Efavirenz Glucuronide | 8-hydroxy-Efavirenz Glucuronide [extracellular space] + H+ [extracellular space] -> 8-hydroxy-Efavirenz Glucuronide [cytosol] + H+ [cytosol] | several | - | - | -
8OH_EFVte: beta-glucuronidase reaction product export 8-hydroxy-Efavirenz | 8-hydroxy-Efavirenz [cytosol] -> 8-hydroxy-Efavirenz [extracellular space] | several | - | - | -
ACALDt: Acetaldehyde Reversible Transport | Acetaldehyde [extracellular space] <-> Acetaldehyde [cytosol] | several | - | - | -
ACGAMt2: N-acetylglucosamine transport via proton symport irreversible | N-acetyl-D-glucosamine [extracellular space] + H+ [extracellular space] -> N-acetyl-D-glucosamine [cytosol] + H+ [cytosol] | several | - | - | -
ACGApts: N-Acetyl-D-glucosamine transport via PEP:Pyr PTS | N-acetyl-D-glucosamine [extracellular space] + Phosphoenolpyruvate [cytosol] -> N-acetyl-D-glucosamine 6-phosphate(2-) [cytosol] + Pyruvate [cytosol] | several | 2.7.1.69 | SAG0088_RS118985 and unknown genes | -
ACMPGLUt2: Glucuronate transport in via proton symport Acetaminophen glucuronide | Acetaminophen glucuronide [extracellular space] + H+ [extracellular space] -> Acetaminophen glucuronide [cytosol] + H+ [cytosol] | several | - | - | -
ACMP_GLCt2: Glucuronate transport in via proton symport Acetaminophen Glucuronide | Acetaminophen Glucuronide [extracellular space] + H+ [extracellular space] -> Acetaminophen Glucuronide [cytosol] + H+ [cytosol] | several | - | - | -
ACMPte: beta-glucuronidase reaction product export Acetaminophen | acetaminophen/ paracetamol [cytosol] -> acetaminophen/ paracetamol [extracellular space] | several | - | - | -
ACNAMabc: N-acetylneuraminic acid uptake via ABC transporter | N-acetylneuraminate [extracellular space] + ATP [cytosol] + H2O [cytosol] -> N-acetylneuraminate [cytosol] + ADP [cytosol] + H+ [cytosol] + phosphate [cytosol] | several | - | - | -
ACTNdiff: R acetoin diffusion | (R)-Acetoin [extracellular space] <-> (R)-Acetoin [cytosol] | several | - | - | -
AC_AMN_B_GLY_GLCt2: Glucuronate transport in via proton symport Acetyl 4-Aminobenzoylglycine Glucuronide | Acetyl 4-Aminobenzoylglycine Glucuronide [extracellular space] + H+ [extracellular space] -> Acetyl 4-Aminobenzoylglycine Glucuronide [cytosol] + H+ [cytosol] | several | - | - | -
AC_AMN_B_GLYte: beta-glucuronidase reaction product export Acetyl 4-Aminobenzoylglycine | Acetyl 4-Aminobenzoylglycine [cytosol] -> Acetyl 4-Aminobenzoylglycine [extracellular space] | several | - | - | -
ACtr: acetate transporter | Acetate [extracellular space] <-> Acetate [cytosol] | several | - | - | -
ADOCBLabc: Adenosylcobalamin transport via ABC system | Adenosylcobalamin [extracellular space] + ATP [cytosol] + H2O [cytosol] -> Adenosylcobalamin [cytosol] + ADP [cytosol] + H+ [cytosol] + phosphate [cytosol] | several | - | 1154821.3.1111_58.peg | -
ALAASPabc: L-alanyl-L-aspartate transport via ABC system | L-alanyl-L-aspartate [extracellular space] + ATP [cytosol] + H2O [cytosol] -> ADP [cytosol] + L-alanyl-L-aspartate [cytosol] + H+ [cytosol] + phosphate [cytosol] | several | - | SAG0088_RS117380 or (SAG0088_RS115190 or SAG0088_RS117390) or (SAG0088_RS117385 or SAG0088_RS115185) or (SAG0088_RS117400 or SAG0088_RS113950) | -
ALAGLNabc: L-alanyl-L-glutamine transport via ABC system | L-alanyl-L-glutamine [extracellular space] + ATP [cytosol] + H2O [cytosol] -> ADP [cytosol] + L-alanyl-L-glutamine [cytosol] + H+ [cytosol] + phosphate [cytosol] | several | - | SAG0088_RS117380 or (SAG0088_RS117390 or SAG0088_RS115190) or (SAG0088_RS115185 or SAG0088_RS117385) or (SAG0088_RS113950 or SAG0088_RS117400) | -
ALAGLUabc: L-alanyl-L-glutamate transport via ABC system | L-alanyl-L-glutamate [extracellular space] + ATP [cytosol] + H2O [cytosol] -> ADP [cytosol] + L-alanyl-L-glutamate [cytosol] + H+ [cytosol] + phosphate [cytosol] | several | - | SAG0088_RS117380 or (SAG0088_RS117390 or SAG0088_RS115190) or (SAG0088_RS115185 or SAG0088_RS117385) or (SAG0088_RS113950 or SAG0088_RS117400) | -
ALAGLYabc: L-alanylglycine transport via ABC system | L-alanylglycine [extracellular space] + ATP [cytosol] + H2O [cytosol] -> ADP [cytosol] + L-alanylglycine [cytosol] + H+ [cytosol] + phosphate [cytosol] | several | - | SAG0088_RS117380 or (SAG0088_RS117390 or SAG0088_RS115190) or (SAG0088_RS117385 or SAG0088_RS115185) or (SAG0088_RS117400 or SAG0088_RS113950) | -
ALAHISabc: L-alanyl-L-histidine transport via ABC system | L-alanyl-L-histidine [extracellular space] + ATP [cytosol] + H2O [cytosol] -> ADP [cytosol] + L-alanyl-L-histidine [cytosol] + H+ [cytosol] + phosphate [cytosol] | several | - | SAG0088_RS117380 or (SAG0088_RS115190 or SAG0088_RS117390) or (SAG0088_RS115185 or SAG0088_RS117385) or (SAG0088_RS117400 or SAG0088_RS113950) | -
ALALEUabc: L-alanyl-L-leucine transport via ABC system | L-alanyl-L-leucine [extracellular space] + ATP [cytosol] + H2O [cytosol] -> ADP [cytosol] + L-alanyl-L-leucine [cytosol] + H+ [cytosol] + phosphate [cytosol] | several | - | SAG0088_RS117380 or (SAG0088_RS115190 or SAG0088_RS117390) or (SAG0088_RS117385 or SAG0088_RS115185) or (SAG0088_RS113950 or SAG0088_RS117400) | -
ALATHRabc: L-alanyl-L-threonine transport via ABC system | L-alanyl-L-threonine [extracellular space] + ATP [cytosol] + H2O [cytosol] -> ADP [cytosol] + L-alanyl-L-threonine [cytosol] + H+ [cytosol] + phosphate [cytosol] | several | - | SAG0088_RS117380 or (SAG0088_RS115190 or SAG0088_RS117390) or (SAG0088_RS117385 or SAG0088_RS115185) or (SAG0088_RS117400 or SAG0088_RS113950) | -
ALAt2r: L-Alanine Reversible Transport via Proton Symport | L-alanine [extracellular space] + H+ [extracellular space] <-> L-alanine [cytosol] + H+ [cytosol] | several | - | - | -
ALPZ_4OH_GLCt2: Glucuronate transport in via proton symport 4-Hydroxyalprazolam Glucuronide | 4-Hydroxyalprazolam Glucuronide [extracellular space] + H+ [extracellular space] -> 4-Hydroxyalprazolam Glucuronide [cytosol] + H+ [cytosol] | several | - | - | -
ALPZ_4OHte: beta-glucuronidase reaction product export 4-Hydroxyalprazolam | 4-Hydroxyalprazolam [cytosol] -> 4-Hydroxyalprazolam [extracellular space] | several | - | - | -
ALPZ_AOH_GLCt2: Glucuronate transport in via proton symport Alpha-Hydroxyalprazolam Glucuronide | Alpha-Hydroxyalprazolam Glucuronide [extracellular space] + H+ [extracellular space] -> Alpha-Hydroxyalprazolam Glucuronide [cytosol] + H+ [cytosol] | several | - | - | -
ALPZ_AOHte: beta-glucuronidase reaction product export Alpha-Hydroxyalprazolam | Alpha-Hydroxyalprazolam [cytosol] -> Alpha-Hydroxyalprazolam [extracellular space] | several | - | - | -
AM14_GLCt2: Glucuronate transport in via proton symport Desmethylalfentanil Glucuronide (AM14 Glucuronide) | Desmethylalfentanil Glucuronide (AM14 Glucuronide) [extracellular space] + H+ [extracellular space] -> Desmethylalfentanil Glucuronide (AM14 Glucuronide) [cytosol] + H+ [cytosol] | several | - | - | -
AM14te: beta-glucuronidase reaction product export Desmethylalfentanil (AM14) | Desmethylalfentanil (AM14) [cytosol] -> Desmethylalfentanil (AM14) [extracellular space] | several | - | - | -
AM1CCSte: beta-glucuronidase reaction product export AM1c (cyclosporine) | AM1c (cyclosporine) [cytosol] -> AM1c (cyclosporine) [extracellular space] | several | - | - | -
AM1CGLCt2: Glucuronate transport in via proton symport AM1c-glucuronide (cyclosporine) | AM1c-glucuronide (cyclosporine) [extracellular space] + H+ [extracellular space] -> AM1c-glucuronide (cyclosporine) [cytosol] + H+ [cytosol] | several | - | - | -
AM5_GLCt2: Glucuronate transport in via proton symport N-(4-Hydroxyphenyl)Propanamide Glucuronide (AM5 Glucuronide) | N-(4-Hydroxyphenyl)Propanamide Glucuronide (AM5 Glucuronide) [extracellular space] + H+ [extracellular space] -> N-(4-Hydroxyphenyl)Propanamide Glucuronide (AM5 Glucuronide) [cytosol] + H+ [cytosol] | several | - | - | -
AM5te: beta-glucuronidase reaction product export N-(4-Hydroxyphenyl)Propanamide (AM5) | N-(4-Hydroxyphenyl)Propanamide (AM5) [cytosol] -> N-(4-Hydroxyphenyl)Propanamide (AM5) [extracellular space] | several | - | - | -
AM6_GLCt2: Glucuronate transport in via proton symport Desmethylnoralfentanil Glucuronide (AM6 Glucuronide) | Desmethylnoralfentanil Glucuronide (AM6 Glucuronide) [extracellular space] + H+ [extracellular space] -> Desmethylnoralfentanil Glucuronide (AM6 Glucuronide) [cytosol] + H+ [cytosol] | several | - | - | -
AM6te: beta-glucuronidase reaction product export Desmethylnoralfentanil (AM6) | Desmethylnoralfentanil (AM6) [cytosol] -> Desmethylnoralfentanil (AM6) [extracellular space] | several | - | - | -
AMIO_C_GLCt2: Glucuronate transport in via proton symport Carboxylamiodarone Glucuronide (M19) | Carboxylamiodarone Glucuronide (M19) [extracellular space] + H+ [extracellular space] -> Carboxylamiodarone Glucuronide (M19) [cytosol] + H+ [cytosol] | several | - | - | -
AMIO_Cte: beta-glucuronidase reaction product export Carboxylamiodarone (M12) | Carboxylamiodarone (M12) [cytosol] -> Carboxylamiodarone (M12) [extracellular space] | several | - | - | -
AMIO_GLCt2: Glucuronate transport in via proton symport Amiodarone Glucuronide (M16) | Amiodarone Glucuronide (M16) [extracellular space] + H+ [extracellular space] -> Amiodarone Glucuronide (M16) [cytosol] + H+ [cytosol] | several | - | - | -
AMIOte: beta-glucuronidase reaction product export Amiodarone | Amiodarone [cytosol] -> Amiodarone [extracellular space] | several | - | - | -
AMNTD_M6_GLCt2: Glucuronate transport in via proton symport Amantadine M6 Glucuronide | Amantadine M6 Glucuronide [extracellular space] + H+ [extracellular space] -> Amantadine M6 Glucuronide [cytosol] + H+ [cytosol] | several | - | - | -
AMNTD_M6te: beta-glucuronidase reaction product export Oxidation Product Of M3 M6 | Oxidation Product Of M3 M6 [cytosol] -> Oxidation Product Of M3 M6 [extracellular space] | several | - | - | -
AMN_B_GLY_GLCt2: Glucuronate transport in via proton symport 4-Aminobenzoylglycine Glucuronide | 4-Aminobenzoylglycine Glucuronide [extracellular space] + H+ [extracellular space] -> 4-Aminobenzoylglycine Glucuronide [cytosol] + H+ [cytosol] | several | - | - | -
AMN_B_GLYte: beta-glucuronidase reaction product export 4-Aminobenzoylglycine | 4-Aminobenzoylglycine [cytosol] -> 4-Aminobenzoylglycine [extracellular space] | several | - | - | -
ARBTpts: arbutin transport via PEP:Pyr PTS | Arbutin [extracellular space] + Phosphoenolpyruvate [cytosol] -> Arbutin 6-phosphate [cytosol] + Pyruvate [cytosol] | several | - | unknown gene and (SAG0088_RS118820 or SAG0088_RS116095) and SAG0088_RS118985 and (SAG0088_RS118820 or SAG0088_RS116095) and (SAG0088_RS116095 or SAG0088_RS118820) | -
ARBabc: L-arabinose transport via ABC system | L-arabinose [extracellular space] + ATP [cytosol] + H2O [cytosol] -> ADP [cytosol] + L-arabinose [cytosol] + H+ [cytosol] + phosphate [cytosol] | several | 3.6.3.17 | SAG0088_RS115460 | -
ARGabc: L-arginine transport via ABC system | L-arginine [extracellular space] + ATP [cytosol] + H2O [cytosol] -> ADP [cytosol] + L-arginine [cytosol] + H+ [cytosol] + phosphate [cytosol] | several | 3.6.3.21 | 1154821.3.871_30.peg | -
r1667: Y+Lat2 Utilized Transport | L-arginine [extracellular space] + Ornithine [cytosol] <-> L-arginine [cytosol] + Ornithine [extracellular space] | several | - | 1154821.3.127.peg or 1154821.3.61.peg | -
ARGt2: L arginine transport in via proton symport | L-arginine [extracellular space] + H+ [extracellular space] -> L-arginine [cytosol] + H+ [cytosol] | several | - | - | -
ARSENBabc: arsenobetaine transport in via ABC system | Arsenobetaine [extracellular space] + ATP [cytosol] + H2O [cytosol] -> ADP [cytosol] + Arsenobetaine [cytosol] + H+ [cytosol] + phosphate [cytosol] | several | - | SAG0088_RS116575 and SAG0088_RS116580 and SAG0088_RS116575 | -
ASNt2r: L-asparagine reversible transport via proton symport | L-asparagine [extracellular space] + H+ [extracellular space] <-> L-asparagine [cytosol] + H+ [cytosol] | several | - | - | -
ASPt2r: L-aspartate reversible transport via proton symport | L-aspartate [extracellular space] + H+ [extracellular space] <-> L-aspartate [cytosol] + H+ [cytosol] | several | - | - | -
ATVACIDte: beta-glucuronidase reaction product export atorvastatin-acid | atorvastatin-acid [cytosol] -> atorvastatin-acid [extracellular space] | several | - | - | -
ATVACYLGLUCt2: Glucuronate transport in via proton symport atorvastatin-acyl-glucuronide / G2 | atorvastatin-acyl-glucuronide / G2 [extracellular space] + H+ [extracellular space] -> atorvastatin-acyl-glucuronide / G2 [cytosol] + H+ [cytosol] | several | - | - | -
ATVETHGLUCt2: Glucuronate transport in via proton symport atorvastatin-ether-glucuronide -G1 | atorvastatin-ether-glucuronide -G1 [extracellular space] + H+ [extracellular space] -> atorvastatin-ether-glucuronide -G1 [cytosol] + H+ [cytosol] | several | - | - | -
ATVLACGLUCt2: Glucuronate transport in via proton symport atorvastatin-lactone-ether-glucuronide / G3 | atorvastatin-lactone-ether-glucuronide / G3 [extracellular space] + H+ [extracellular space] -> atorvastatin-lactone-ether-glucuronide / G3 [cytosol] + H+ [cytosol] | several | - | - | -
ATVLACte: beta-glucuronidase reaction product export atorvastatin-lactone | atorvastatin-lactone [cytosol] -> atorvastatin-lactone [extracellular space] | several | - | - | -
BHPM_GLCt2: Glucuronate transport in via proton symport Bis-(P-Hydroxy-Phenyl)-Pyridyl-2-Methane Glucuronide | Bis-(P-Hydroxy-Phenyl)-Pyridyl-2-Methane Glucuronide [extracellular space] + H+ [extracellular space] -> Bis-(P-Hydroxy-Phenyl)-Pyridyl-2-Methane Glucuronide [cytosol] + H+ [cytosol] | several | - | - | -
BHPMte: beta-glucuronidase reaction product export (Bis-(P-Hydroxyphenyl)-Pyridyl-2-Methane | (Bis-(P-Hydroxyphenyl)-Pyridyl-2-Methane [cytosol] -> (Bis-(P-Hydroxyphenyl)-Pyridyl-2-Methane [extracellular space] | several | - | - | -
BILR_355te: beta-glucuronidase reaction product export BILR 355 | BILR 355 [cytosol] -> BILR 355 [extracellular space] | several | - | - | -
BILR_M10t2: Glucuronate transport in via proton symport BILR M10 | BILR M10 [extracellular space] + H+ [extracellular space] -> BILR M10 [cytosol] + H+ [cytosol] | several | - | - | -
BILR_M12t2: Glucuronate transport in via proton symport BILR M12 | BILR M12 [extracellular space] + H+ [extracellular space] -> BILR M12 [cytosol] + H+ [cytosol] | several | - | - | -
BILR_M14te: beta-glucuronidase reaction product export BILR M14 | BILR M14 [cytosol] -> BILR M14 [extracellular space] | several | - | - | -
BILR_M15t2: Glucuronate transport in via proton symport BILR M15 | BILR M15 [extracellular space] + H+ [extracellular space] -> BILR M15 [cytosol] + H+ [cytosol] | several | - | - | -
BILR_M16t2: Glucuronate transport in via proton symport BILR M16 | BILR M16 [extracellular space] + H+ [extracellular space] -> BILR M16 [cytosol] + H+ [cytosol] | several | - | - | -
BILR_M7te: beta-glucuronidase reaction product export BILR M7 | BILR M7 [cytosol] -> BILR M7 [extracellular space] | several | - | - | -
BSN_GLCt2: Glucuronate transport in via proton symport Bosentan Glucuronide | Bosentan Glucuronide [extracellular space] + H+ [extracellular space] -> Bosentan Glucuronide [cytosol] + H+ [cytosol] | several | - | - | -
BSNte: beta-glucuronidase reaction product export Bosentan | Bosentan [cytosol] -> Bosentan [extracellular space] | several | - | - | -
BZ_GLCt2: Glucuronate transport in via proton symport Benzoic Acid Glucuronide | Benzoic Acid Glucuronide [extracellular space] + H+ [extracellular space] -> Benzoic Acid Glucuronide [cytosol] + H+ [cytosol] | several | - | - | -
BZte: beta-glucuronidase reaction product export Benzoate | benzoate [cytosol] -> benzoate [extracellular space] | several | - | - | -
CARIBUPGLU_St2: Glucuronate transport in via proton symport (in),S-carboxy ibuprofen glucuronide | S-carboxy ibuprofen glucuronide [extracellular space] + H+ [extracellular space] -> S-carboxy ibuprofen glucuronide [cytosol] + H+ [cytosol] | several | - | - | -
CARIBUP_Ste: beta-glucuronidase reaction product export,S-carboxy ibuprofen | S-carboxy ibuprofen [cytosol] -> S-carboxy ibuprofen [extracellular space] | several | - | - | -
CAt4i: Calcium transport via proton antiport, irreversible | calcium(2+) [extracellular space] + H+ [cytosol] -> calcium(2+) [cytosol] + H+ [extracellular space] | several | - | - | -
CBZ_GLCt2: Glucuronate transport in via proton symport Carbamazepine Glucuronide | Carbamazepine Glucuronide [extracellular space] + H+ [extracellular space] -> Carbamazepine Glucuronide [cytosol] + H+ [cytosol] | several | - | - | -
CBZte: beta-glucuronidase reaction product export Carbamazepine | Carbamazepine [cytosol] -> Carbamazepine [extracellular space] | several | - | - | -
CD6168_GLCt2: Glucuronate transport in via proton symport CD6168 Glucuronide | CD6168 Glucuronide [extracellular space] + H+ [extracellular space] -> CD6168 Glucuronide [cytosol] + H+ [cytosol] | several | - | - | -
CD6168te: beta-glucuronidase reaction product export CD6168 | CD6168 [cytosol] -> CD6168 [extracellular space] | several | - | - | -
CELBpts: cellobiose transport via PEPPyr PTS | cellobiose [extracellular space] + Phosphoenolpyruvate [cytosol] -> 6-Phospho-beta-D-glucosyl-(1,4)-D-glucose [cytosol] + Pyruvate [cytosol] | several | - | (SAG0088_RS118165 and SAG0088_RS118175) or SAG0088_RS118170 | -
CGLYabc: L-cysteinylglycine transport via ABC system | ATP [cytosol] + L-cysteinylglycine [extracellular space] + H2O [cytosol] -> ADP [cytosol] + L-cysteinylglycine [cytosol] + H+ [cytosol] + phosphate [cytosol] | several | - | SAG0088_RS117380 or (SAG0088_RS115190 or SAG0088_RS117390) or (SAG0088_RS117385 or SAG0088_RS115185) or (SAG0088_RS117400 or SAG0088_RS113950) | -
CHLPHNCL_GLCt2: Glucuronate transport in via proton symport Chloramphenicol 3-Glucuronide | Chloramphenicol 3-Glucuronide [extracellular space] + H+ [extracellular space] -> Chloramphenicol 3-Glucuronide [cytosol] + H+ [cytosol] | several | - | - | -
CHLabc: choline transport via ABC system | ATP [cytosol] + Choline [extracellular space] + H2O [cytosol] -> ADP [cytosol] + Choline [cytosol] + H+ [cytosol] + phosphate [cytosol] | several | - | SAG0088_RS114585 and SAG0088_RS114590 and SAG0088_RS114580 and SAG0088_RS114595 | -
CHOLabc: Choline ABC transport | ATP [cytosol] + Choline sulfate [extracellular space] + H2O [cytosol] -> ADP [cytosol] + Choline sulfate [cytosol] + H+ [cytosol] + phosphate [cytosol] | several | - | SAG0088_RS114595 and SAG0088_RS114580 and SAG0088_RS114590 and SAG0088_RS114585 | -
CLCXB_C_GLCt2: Glucuronate transport in via proton symport Carboxycelecoxib Glucuronide | Carboxycelecoxib Glucuronide [extracellular space] + H+ [extracellular space] -> Carboxycelecoxib Glucuronide [cytosol] + H+ [cytosol] | several | - | - | -
CLCXB_Cte: beta-glucuronidase reaction product export Carboxycelecoxib | Carboxycelecoxib [cytosol] -> Carboxycelecoxib [extracellular space] | several | - | - | -
CLCXB_GLCt2: Glucuronate transport in via proton symport Celecoxib Glucuronide | Celecoxib Glucuronide [extracellular space] + H+ [extracellular space] -> Celecoxib Glucuronide [cytosol] + H+ [cytosol] | several | - | - | -
CLCXBte: beta-glucuronidase reaction product export Celecoxib | Celecoxib [cytosol] -> Celecoxib [extracellular space] | several | - | - | -
CLOBI_Cte: beta-glucuronidase reaction product export Clopidogrel Carboxylic Acid | Clopidogrel Carboxylic Acid [cytosol] -> Clopidogrel Carboxylic Acid [extracellular space] | several | - | - | -
CLOBI_GLCt2: Glucuronate transport in via proton symport Clopidogrel Acyl-Beta-D-Glucuronide | Clopidogrel Acyl-Beta-D-Glucuronide [extracellular space] + H+ [extracellular space] -> Clopidogrel Acyl-Beta-D-Glucuronide [cytosol] + H+ [cytosol] | several | - | - | -
CO2t: CO2 Transporter via Diffusion | CO2 [extracellular space] <-> CO2 [cytosol] | several | - | - | -
COBALTt5: cobalt transport in/out via permease (no H+) | Co2+ [cytosol] <-> Co2+ [extracellular space] | several | - | SAG0088_RS113065 or SAG0088_RS120945 or SAG0088_RS111900 | -
CRNabc: L-carnitine transport via ABC system | ATP [cytosol] + L-Carnitine [extracellular space] + H2O [cytosol] -> ADP [cytosol] + L-Carnitine [cytosol] + H+ [cytosol] + phosphate [cytosol] | several | - | SAG0088_RS114585 and SAG0088_RS114590 and SAG0088_RS114595 and SAG0088_RS114580 | -
CRVSM1te: beta-glucuronidase reaction product export cerivastatin-M1 | cerivastatin-M1 [cytosol] -> cerivastatin-M1 [extracellular space] | several | - | - | -
CRVSM23te: beta-glucuronidase reaction product export cerivastatin-M23 | cerivastatin-M23 [cytosol] -> cerivastatin-M23 [extracellular space] | several | - | - | -
CTBTabc: Crotono-betaine ABC transport | ATP [cytosol] + crotonobetaine [extracellular space] + H2O [cytosol] -> ADP [cytosol] + crotonobetaine [cytosol] + H+ [cytosol] + phosphate [cytosol] | several | - | SAG0088_RS116575 and SAG0088_RS116580 and SAG0088_RS116575 | -
CVM1GLUCt2: Glucuronate transport in via proton symport cerivastatin-M1-glucuronide | cerivastatin-M1-glucuronide [extracellular space] + H+ [extracellular space] -> cerivastatin-M1-glucuronide [cytosol] + H+ [cytosol] | several | - | - | -
CVM23GLUCt2: Glucuronate transport in via proton symport cerivastatin-M23-glucuronide | cerivastatin-M23-glucuronide [extracellular space] + H+ [extracellular space] -> cerivastatin-M23-glucuronide [cytosol] + H+ [cytosol] | several | - | - | -
CYSabc: L-cysteine transport via ABC system | ATP [cytosol] + L-cysteine [extracellular space] + H2O [cytosol] -> ADP [cytosol] + L-cysteine [cytosol] + H+ [cytosol] + phosphate [cytosol] | several | 3.6.3.21 | 1154821.3.548_19.peg or 1154821.3.593_19.peg or 1154821.3.594_20.peg | -
DAA_GLCt2: Glucuronate transport in via proton symport Deaminated Amiodarone Glucuronide (M14) | Deaminated Amiodarone Glucuronide (M14) [extracellular space] + H+ [extracellular space] -> Deaminated Amiodarone Glucuronide (M14) [cytosol] + H+ [cytosol] | several | - | - | -
DAAte: beta-glucuronidase reaction product export Deaminated Amiodarone (M5) | Deaminated Amiodarone (M5) [cytosol] -> Deaminated Amiodarone (M5) [extracellular space] | several | - | - | -